I46 (AGStecher/OMM12-Resource): cis-genanyl-CoA degradation
Organism: [Clostridium] innocuum
4 reactions.

1. 3-hydroxy-3-(4-methylpent-3-en-1-yl)glutaryl-CoA acetate-lyase (7-methyl-3-oxooct-6-enoyl-CoA-forming), EC 4.1.3.4
   3-Hydroxy-3-(4-methylpent-3-en-1-yl)glutaryl-CoA <-> Acetate + 7-Methyl-3-oxo-6-octenoyl-CoA  (cytosol)
   KEGG R08090; MetaNetX MNXR111669

2. Acetate:CoA ligase (AMP-forming), EC 6.2.1.1
   ATP + CoA + Acetate -> PPi + H+ + AMP + Acetyl-CoA  (cytosol)
   KEGG R00235; MetaNetX MNXR95413

3. ATP:acetate adenylyltransferase, EC 6.2.1.1
   ATP + Acetate -> PPi + Acetyl adenylate  (cytosol)
   KEGG R00316; MetaNetX MNXR105307

4. acetyl adenylate:CoA acetyltransferase, EC 6.2.1.1
   CoA + Acetyl adenylate -> H+ + AMP + Acetyl-CoA  (cytosol)
   KEGG R00236; MetaNetX MNXR105304